Metabolic pathways - Mycolicibacterium smegmatis INHR1 (part 9 of 10)
KEGG pathway msn01100
Organism: Mycolicibacterium smegmatis INHR1 (Prokaryotes > Bacteria > Actinomycetota > Mycolicibacterium)
Genes are placed on KEGG's reference pathway by orthology. The organism may not use every step.

[Further reactions]
* Thymine <=> Thymidine. Thymidine + Orthophosphate <=> Thymine + 2-Deoxy-D-ribose 1-phosphate (R01570, EC 2.4.2.4). Catalysed by thymidine phosphorylase: LI99_08365.
* dTTP <=> dTMP. dTTP + H2O <=> dTMP + Diphosphate (R11323, EC 3.6.1.9, 3.6.1.-). Catalysed by nucleoside triphosphate diphosphatase: LI99_26800; nucleoside triphosphate pyrophosphatase: LI99_09030.
* Thymidine <=> dTMP. dTMP + H2O <=> Thymidine + Orthophosphate (R01569, EC 3.1.3.5). Catalysed by 5'-nucleotidase: LI99_12195; 5'/3'-nucleotidase: LI99_33705.
* 7,8-Diaminononanoate <=> 8-Amino-7-(carboxyamino)nonanoate. 7,8-Diaminononanoate + CO2 <=> 8-Amino-7-(carboxyamino)nonanoate (R12933, EC 6.3.3.3). Catalysed by dethiobiotin synthetase: LI99_15865.
* 3-Hydroxypimeloyl-CoA <=> 3-Oxopimeloyl-CoA. 3-Hydroxypimeloyl-CoA + NAD+ <=> 3-Oxopimeloyl-CoA + NADH + H+ (R05305, EC 1.1.1.35). Catalysed by 3-hydroxyacyl-CoA dehydrogenase / enoyl-CoA hydratase / 3-hydroxybutyryl-CoA epimerase: LI99_28290.
* 3-Oxopimeloyl-CoA <=> Glutaryl-CoA. 3-Oxopimeloyl-CoA + CoA <=> Glutaryl-CoA + Acetyl-CoA (R05586, EC 2.3.1.16). Catalysed by acetyl-CoA acyltransferase: LI99_29650, LI99_29710, LI99_14995, LI99_23910, LI99_25720.
* Biotin <=> Biotinyl-5'-AMP. ATP + Biotin <=> Diphosphate + Biotinyl-5'-AMP (R01074, EC 6.3.4.15). Catalysed by BirA family transcriptional regulator, biotin operon repressor / biotin---[acetyl-CoA-carboxylase] ligase: LI99_09085.
* Biotinyl-5'-AMP <=> Holo-[carboxylase]. Biotinyl-5'-AMP + Apo-[carboxylase] <=> AMP + Holo-[carboxylase] (R05145, EC 6.3.4.15). Catalysed by BirA family transcriptional regulator, biotin operon repressor / biotin---[acetyl-CoA-carboxylase] ligase: LI99_09085.
* (S)-Allantoin <=> (R)(-)-Allantoin (R03925, EC 5.1.99.3). Catalysed by allantoin racemase: LI99_28335.
* Urea <=> Urea-1-carboxylate. ATP + Urea + HCO3- <=> ADP + Orthophosphate + Urea-1-carboxylate (R00774, EC 6.3.4.6). Catalysed by urea/guanidine carboxylase: LI99_10890.
* Urea-1-carboxylate <=> CO2. Urea-1-carboxylate + H2O <=> 2 CO2 + 2 Ammonia (R00005, EC 3.5.1.54). Catalysed by allophanate hydrolase: LI99_10895.
* Urea <=> HCO3-. Urea + 2 H2O <=> HCO3- + 2 Ammonia (R13420, EC 3.5.1.5). Catalysed by urease subunit alpha: ureC (LI99_05440), ureC (LI99_18030); urease subunit beta: ureB (LI99_18035); urease subunit gamma: LI99_18040; urease subunit gamma/beta: LI99_05435.
* HCO3- <=> CO2. HCO3- + H+ <=> CO2 + H2O (R10092, EC 4.2.1.1). Catalysed by carbonic anhydrase: LI99_24660, LI99_30080.
* ADP-glucose <=> alpha-Maltose 1-phosphate. ADP-glucose + D-Glucose 1-phosphate <=> ADP + alpha-Maltose 1-phosphate (R11530, EC 2.4.1.342). Catalysed by alpha-maltose-1-phosphate synthase: LI99_25130.
* alpha-Maltose 1-phosphate <=> Amylose. alpha-Maltose 1-phosphate + Amylose(n) <=> Orthophosphate + Amylose(n+2) (R09994, EC 2.4.99.16). Catalysed by starch synthase (maltosyl-transferring): LI99_24315.
* Starch <=> Dextrin. Starch <=> Dextrin + Maltose (R02112, EC 3.2.1.1, 3.2.1.133). Catalysed by cyclomaltodextrinase / maltogenic alpha-amylase / neopullulanase: LI99_17800; maltose alpha-D-glucosyltransferase / alpha-amylase: LI99_32210.
* Cyclomaltodextrin <=> Maltodextrin. Cyclomaltodextrin + H2O <=> Maltodextrin (R03122, EC 3.2.1.54). Catalysed by cyclomaltodextrinase / maltogenic alpha-amylase / neopullulanase: LI99_17800.
* Maltodextrin <=> Maltose. Maltodextrin + H2O <=> Maltose (R11262, EC 3.2.1.1, 3.2.1.133). Catalysed by cyclomaltodextrinase / maltogenic alpha-amylase / neopullulanase: LI99_17800; maltose alpha-D-glucosyltransferase / alpha-amylase: LI99_32210.
* Maltose <=> D-Glucose. Maltose + H2O <=> 2 D-Glucose (R00028, EC 3.2.1.20). Catalysed by alpha-glucosidase: LI99_23225.
* Maltose <=> alpha,alpha-Trehalose (R01557, EC 5.4.99.16). Catalysed by maltose alpha-D-glucosyltransferase / alpha-amylase: LI99_32210.
* Maltose <=> D-Glucose. Amylose + n D-Glucose <=> n Maltose (R05196, EC 2.4.1.25). Catalysed by 4-alpha-glucanotransferase: LI99_18265.
* Maltose <=> alpha-Maltose 1-phosphate. ATP + Maltose <=> ADP + alpha-Maltose 1-phosphate (R09945, EC 2.7.1.175). Catalysed by maltokinase: LI99_26355, LI99_32205.
* 4a-Hydroxytetrahydrobiopterin <=> Dihydrobiopterin. 4a-Hydroxytetrahydrobiopterin <=> Dihydrobiopterin + H2O (R04734, EC 4.2.1.96). Catalysed by 4a-hydroxytetrahydrobiopterin dehydratase: LI99_13040, LI99_25475.
* Tetrahydrobiopterin <=> 7,8-Dihydrobiopterin. Tetrahydrobiopterin + NADP+ <=> 7,8-Dihydrobiopterin + NADPH + H+ (R11765, EC 1.5.1.3). Catalysed by dihydrofolate reductase: LI99_13295.
* Naringenin <=> Naringenin 7-O-beta-D-glucoside. Naringenin 7-O-beta-D-glucoside + H2O <=> Naringenin + beta-D-Glucose (R13081, EC 3.2.1.21). Catalysed by beta-glucosidase: LI99_12720; beta-glucosidase: LI99_25440.
* Tyramine <=> 4-Hydroxyphenylacetaldehyde. Tyramine + H2O + Oxygen <=> 4-Hydroxyphenylacetaldehyde + Ammonia + Hydrogen peroxide (R02382, EC 1.4.3.21, 1.4.3.4). Catalysed by monoamine oxidase: LI99_10150; primary-amine oxidase: tynA, LI99_19115.
* Trehalose dimycolate <=> Mycolic acid. Trehalose dimycolate + H2O <=> Mycolic acid + Trehalose monomycolate (R13279). Catalysed by trehalose dimycolate hydrolase: LI99_07640; trehalose dimycolate hydrolase: LI99_10435.
* 1,3-Diaminopropane <=> 3-Aminopropanal. 1,3-Diaminopropane + Oxygen + H2O <=> 3-Aminopropanal + Ammonia + Hydrogen peroxide (R03139, EC 1.4.3.21). Catalysed by primary-amine oxidase: tynA, LI99_19115.
* Ectoine <=> 5-Hydroxyectoine. Ectoine + 2-Oxoglutarate + Oxygen <=> 5-Hydroxyectoine + Succinate + CO2 (R08050, EC 1.14.11.55). Catalysed by ectoine hydroxylase: LI99_19370.
* (S)-4-Hydroxymandelonitrile <=> Dhurrin. Dhurrin + H2O <=> (S)-4-Hydroxymandelonitrile + beta-D-Glucose (R10035, EC 3.2.1.21). Catalysed by beta-glucosidase: LI99_12720; beta-glucosidase: LI99_25440.
* Galactosylceramide <=> Sulfatide. Sulfatide + H2O <=> Galactosylceramide + Sulfate (R04856, EC 3.1.6.1). Catalysed by arylsulfatase: LI99_06125.
* Reduced FMN <=> FMN. Reduced FMN + NADP+ <=> FMN + NADPH + H+ (R05706, EC 1.5.1.38). Catalysed by FMN reductase: LI99_13925.
* Reduced FMN <=> Dimethylbenzimidazole. Reduced FMN + Oxygen <=> Dimethylbenzimidazole + D-Erythrose 4-phosphate + H2O (R09083, EC 1.13.11.79). Catalysed by 5,6-dimethylbenzimidazole synthase: LI99_29935.
* L-Ribulose 5-phosphate <=> L-Ribulose. ATP + L-Ribulose <=> ADP + L-Ribulose 5-phosphate (R02439, EC 2.7.1.16). Catalysed by L-ribulokinase: LI99_08555.
* Formaldehyde <=> Formate. 2 Formaldehyde + H2O <=> Formate + Methanol (R00614, EC 1.2.98.1). Catalysed by formaldehyde dismutase / methanol dehydrogenase: LI99_30870.
* S-(Hydroxymethyl)glutathione <=> S-Formylglutathione. S-(Hydroxymethyl)glutathione + NAD+ <=> S-Formylglutathione + NADH + H+ (R06983, EC 1.1.1.284). Catalysed by S-(hydroxymethyl)glutathione dehydrogenase / alcohol dehydrogenase: LI99_01090, LI99_29015.
* Methylamine <=> N-Methyl-L-glutamate. Methylamine + L-Glutamate <=> Ammonia + N-Methyl-L-glutamate (R01586, EC 2.1.1.21). Catalysed by methylamine---glutamate N-methyltransferase subunit A: LI99_30965; methylamine---glutamate N-methyltransferase subunit B: LI99_30970; methylamine---glutamate N-methyltransferase subunit C: LI99_30975.
* D-Galacturonate <=> D-Galactaro-1,5-lactone. D-Galacturonate + NAD+ <=> D-Galactaro-1,5-lactone + NADH + H+ (R10841, EC 1.1.1.203). Catalysed by uronate dehydrogenase: LI99_33815.
* Molybdoenzyme molybdenum cofactor <=> Guanylyl molybdenum cofactor. Molybdoenzyme molybdenum cofactor + GTP <=> Guanylyl molybdenum cofactor + Diphosphate (R11581, EC 2.7.7.77). Catalysed by molybdenum cofactor guanylyltransferase: LI99_22975.
* Dopamine <=> 3,4-Dihydroxyphenylacetaldehyde. Dopamine + H2O + Oxygen <=> 3,4-Dihydroxyphenylacetaldehyde + Ammonia + Hydrogen peroxide (R04300, EC 1.4.3.21, 1.4.3.4). Catalysed by monoamine oxidase: LI99_10150; primary-amine oxidase: tynA, LI99_19115.
* 3-Methoxytyramine <=> 3-Methoxy-4-hydroxyphenylacetaldehyde. 3-Methoxytyramine + H2O + Oxygen <=> 3-Methoxy-4-hydroxyphenylacetaldehyde + Hydrogen peroxide + Ammonia (R04890, EC 1.4.3.4). Catalysed by monoamine oxidase: LI99_10150.
* 5-Oxoproline <=> L-Glutamate. ATP + 5-Oxoproline + 2 H2O <=> ADP + Orthophosphate + L-Glutamate (R00251, EC 3.5.2.9). Catalysed by 5-oxoprolinase (ATP-hydrolysing) subunit A: LI99_16930, LI99_29940.
* Propanoate <=> Propanoyl-CoA. ATP + Propanoate + CoA <=> ADP + Orthophosphate + Propanoyl-CoA (R00920, EC 6.2.1.13). Catalysed by acetate---CoA ligase (ADP-forming): LI99_03300.
* Propanoate <=> Propanoyl-CoA. ATP + Propanoate + CoA <=> AMP + Diphosphate + Propanoyl-CoA (R00925, EC 6.2.1.1, 6.2.1.17). Catalysed by acetyl-CoA synthetase: LI99_03560, LI99_19805, LI99_27945, LI99_30560; propionyl-CoA synthetase: prpE (LI99_26700).
* Propanoate <=> Propanoyl-CoA. Acetyl-CoA + Propanoate <=> Acetate + Propanoyl-CoA (R00928, EC 2.8.3.1). Catalysed by propionate CoA-transferase: LI99_20670.
* Propanoate <=> Propanoyl phosphate. ATP + Propanoate <=> ADP + Propanoyl phosphate (R01353, EC 2.7.2.1). Catalysed by acetate kinase: LI99_03895.
* D-Galactosamine 6-phosphate <=> D-Tagatose 6-phosphate. D-Galactosamine 6-phosphate + H2O <=> D-Tagatose 6-phosphate + Ammonia (R08365, EC 3.5.99.-). Catalysed by D-galactosamine 6-phosphate deaminase/isomerase: LI99_02530.
* D-Tagatose 6-phosphate <=> D-Tagatose 1,6-bisphosphate. D-Tagatose 6-phosphate + ATP <=> D-Tagatose 1,6-bisphosphate + ADP (R03236, EC 2.7.1.11). Catalysed by ATP-dependent phosphofructokinase / diphosphate-dependent phosphofructokinase: LI99_11765.
* D-Tagatose 1,6-bisphosphate <=> D-Glyceraldehyde 3-phosphate. D-Tagatose 1,6-bisphosphate <=> Glycerone phosphate + D-Glyceraldehyde 3-phosphate (R01069, EC 4.1.2.40). Catalysed by tagatose 1,6-diphosphate aldolase GatY/KbaY: LI99_04465; D-tagatose-1,6-bisphosphate aldolase subunit GatZ/KbaZ: LI99_02525.
* myo-Inositol 4-phosphate <=> myo-Inositol. myo-Inositol 4-phosphate + H2O <=> myo-Inositol + Orthophosphate (R01186, EC 3.1.3.25). Catalysed by myo-inositol-1(or 4)-monophosphatase: LI99_13730, LI99_15500, LI99_15965.
* Glycerone <=> Glycerone phosphate. Phosphoenolpyruvate + Glycerone <=> Pyruvate + Glycerone phosphate (R01012, EC 2.7.1.121). Catalysed by phosphoenolpyruvate---glycerone phosphotransferase subunit DhaK: LI99_10580; phosphoenolpyruvate---glycerone phosphotransferase subunit DhaL: LI99_10575.
* Agmatine <=> N-Carbamoylputrescine. Agmatine + H2O <=> N-Carbamoylputrescine + Ammonia (R01416, EC 3.5.3.12). Catalysed by agmatine deiminase: LI99_02205.
* N-Carbamoylputrescine <=> Putrescine. N-Carbamoylputrescine + H2O <=> Putrescine + CO2 + Ammonia (R01152, EC 3.5.1.53). Catalysed by N-carbamoylputrescine amidase: LI99_02200.
* 4-Aminobutyraldehyde <=> 4-Aminobutanoate. 4-Aminobutyraldehyde + NADP+ + H2O <=> 4-Aminobutanoate + NADPH + H+ (R01986, EC 1.2.1.3). Catalysed by aldehyde dehydrogenase (NAD+): LI99_01550, LI99_01635, LI99_02255, LI99_11140, LI99_12700, LI99_14335, LI99_16860, LI99_23740, LI99_28980.
* 4-Aminobutyraldehyde <=> 4-Aminobutanoate. 4-Aminobutyraldehyde + NAD+ + H2O <=> 4-Aminobutanoate + NADH + H+ (R02549, EC 1.2.1.3). Catalysed by aldehyde dehydrogenase (NAD+): LI99_01550, LI99_01635, LI99_02255, LI99_11140, LI99_12700, LI99_14335, LI99_16860, LI99_23740, LI99_28980.
* N-Methylputrescine <=> 1-Methylpyrrolinium. N-Methylputrescine + Oxygen + H+ <=> 1-Methylpyrrolinium + Hydrogen peroxide + Ammonia (R04027, EC 1.4.3.21). Catalysed by primary-amine oxidase: tynA, LI99_19115.
* L-Noradrenaline <=> 3,4-Dihydroxymandelaldehyde. L-Noradrenaline + H2O + Oxygen <=> 3,4-Dihydroxymandelaldehyde + Ammonia + Hydrogen peroxide (R02532, EC 1.4.3.4). Catalysed by monoamine oxidase: LI99_10150.
* 3,4-Dihydroxymandelaldehyde <=> L-Adrenaline. L-Adrenaline + H2O + Oxygen <=> 3,4-Dihydroxymandelaldehyde + Methylamine + Hydrogen peroxide (R02919, EC 1.4.3.4). Catalysed by monoamine oxidase: LI99_10150.
* L-Metanephrine <=> 3-Methoxy-4-hydroxyphenylglycolaldehyde. L-Metanephrine + H2O + Oxygen <=> 3-Methoxy-4-hydroxyphenylglycolaldehyde + Hydrogen peroxide + Methylamine (R04894, EC 1.4.3.4). Catalysed by monoamine oxidase: LI99_10150.
* 3,4-Dihydroxymandelaldehyde <=> 3,4-Dihydroxyphenylethyleneglycol. 3,4-Dihydroxyphenylethyleneglycol + NAD+ <=> 3,4-Dihydroxymandelaldehyde + NADH + H+ (R04880, EC 1.1.1.1). Catalysed by alcohol dehydrogenase: LI99_10205; S-(hydroxymethyl)glutathione dehydrogenase / alcohol dehydrogenase: LI99_01090, LI99_29015; acetaldehyde dehydrogenase / alcohol dehydrogenase: LI99_01385; alcohol dehydrogenase, propanol-preferring: LI99_10205, LI99_17980, LI99_19465, LI99_33770.
* L-Normetanephrine <=> 3-Methoxy-4-hydroxyphenylglycolaldehyde. L-Normetanephrine + H2O + Oxygen <=> 3-Methoxy-4-hydroxyphenylglycolaldehyde + Ammonia + Hydrogen peroxide (R04893, EC 1.4.3.4). Catalysed by monoamine oxidase: LI99_10150.
* Creatinine <=> Creatine. Creatinine + H2O <=> Creatine (R01884, EC 3.5.2.10). Catalysed by creatinine amidohydrolase: LI99_33955.
* Creatinine <=> N-Methylhydantoin. Creatinine + H2O <=> N-Methylhydantoin + Ammonia (R02922, EC 3.5.4.21). Catalysed by cytosine/creatinine deaminase: LI99_23180.
* N-Methylhydantoin <=> N-Carbamoylsarcosine. ATP + N-Methylhydantoin + 2 H2O <=> ADP + Orthophosphate + N-Carbamoylsarcosine (R03187, EC 3.5.2.14). Catalysed by N-methylhydantoinase A: LI99_19740; N-methylhydantoinase B: LI99_19735.
* L-Glutamate 5-semialdehyde <=> L-Glutamate. L-Glutamate 5-semialdehyde + NAD+ + H2O <=> L-Glutamate + NADH + H+ (R00245, EC 1.2.1.88). Catalysed by 1-pyrroline-5-carboxylate dehydrogenase: LI99_25310.
* 3'-Phosphoadenylyl sulfate <=> Adenylyl sulfate. 3'-Phosphoadenylyl sulfate + H2O <=> Adenylyl sulfate + Orthophosphate (R00508, EC 3.1.3.7). Catalysed by 3'(2'), 5'-bisphosphate nucleotidase: LI99_20780, LI99_24620; bifunctional oligoribonuclease and PAP phosphatase NrnA: LI99_13090.
* Parapyruvate <=> Pyruvate. Parapyruvate <=> 2 Pyruvate (R00008, EC 4.1.3.17). Catalysed by 4-hydroxy-4-methyl-2-oxoglutarate aldolase: LI99_03505.
* D-Galactose <=> D-Tagatose (R13545, EC 5.3.1.4). Catalysed by L-arabinose isomerase: LI99_08565.
* UDP-L-arabinose <=> UDP-L-arabinofuranose (R09009, EC 5.4.99.9). Catalysed by UDP-galactopyranose mutase: LI99_31660.
* Raffinose <=> Sucrose. Raffinose + H2O <=> D-Galactose + Sucrose (R01103, EC 3.2.1.22). Catalysed by alpha-galactosidase: LI99_02545.
* Melibiose <=> D-Glucose. Melibiose + H2O <=> D-Galactose + D-Glucose (R01101, EC 3.2.1.22). Catalysed by alpha-galactosidase: LI99_02545.
* D-Gal alpha 1->6D-Gal alpha 1->6D-Glucose <=> D-Galactose. D-Gal alpha 1->6D-Gal alpha 1->6D-Glucose + H2O <=> D-Galactose + Melibiose (R05549, EC 3.2.1.22). Catalysed by alpha-galactosidase: LI99_02545.
* Raffinose <=> Stachyose. Stachyose + H2O <=> Raffinose + D-Galactose (R03634, EC 3.2.1.22). Catalysed by alpha-galactosidase: LI99_02545.
* sn-Glycerol 3-phosphate <=> Glycerol. sn-Glycerol 3-phosphate + H2O <=> Glycerol + Orthophosphate (R00841, EC 3.1.3.21). Catalysed by glycerol-1-phosphatase: LI99_18650.
* sn-Glycerol 3-phosphate <=> Glycerone phosphate. sn-Glycerol 3-phosphate + NAD+ <=> Glycerone phosphate + NADH + H+ (R00842, EC 1.1.1.94). Catalysed by glycerol-3-phosphate dehydrogenase (NAD(P)+): LI99_05675, LI99_11900.
* sn-Glycerol 3-phosphate <=> Glycerone phosphate. sn-Glycerol 3-phosphate + NADP+ <=> Glycerone phosphate + NADPH + H+ (R00844, EC 1.1.1.94). Catalysed by glycerol-3-phosphate dehydrogenase (NAD(P)+): LI99_05675, LI99_11900.
* sn-Glycerol 3-phosphate <=> Glycerol. ATP + Glycerol <=> ADP + sn-Glycerol 3-phosphate (R00847, EC 2.7.1.30). Catalysed by glycerol kinase: glpK (LI99_30805), glpK (LI99_33385), glpK (LI99_33400).
* sn-Glycerol 3-phosphate <=> Glycerone phosphate. sn-Glycerol 3-phosphate + FAD <=> Glycerone phosphate + FADH2 (R00848, EC 1.1.5.3). Catalysed by glycerol-3-phosphate dehydrogenase: LI99_08675, LI99_21475, LI99_33405.
* Acylglycerone phosphate <=> O-Alkylglycerone phosphate. Acylglycerone phosphate + Long-chain alcohol <=> O-Alkylglycerone phosphate + Long-chain acid anion (R04311, EC 2.5.1.26). Catalysed by alkyldihydroxyacetonephosphate synthase: LI99_21485.
* 1,2-Diacyl-sn-glycerol <=> Phosphatidate. ATP + 1,2-Diacyl-sn-glycerol <=> ADP + Phosphatidate (R02240, EC 2.7.1.107). Catalysed by diacylglycerol kinase (ATP): LI99_21490.
* N-Acetyl-D-glucosamine 6-phosphate <=> D-Glucosamine 6-phosphate. N-Acetyl-D-glucosamine 6-phosphate + H2O <=> D-Glucosamine 6-phosphate + Acetate (R02059, EC 3.5.1.25). Catalysed by N-acetylglucosamine-6-phosphate deacetylase: LI99_10560.
* N-Acetyl-D-glucosamine 6-phosphate <=> N-Acetylmuramic acid 6-phosphate. (R)-Lactate + N-Acetyl-D-glucosamine 6-phosphate <=> N-Acetylmuramic acid 6-phosphate + H2O (R08555, EC 4.2.1.126). Catalysed by N-acetylmuramic acid 6-phosphate etherase: LI99_00975.
* 1-Aminocyclopropane-1-carboxylate <=> 2-Oxobutanoate. 1-Aminocyclopropane-1-carboxylate + H2O <=> 2-Oxobutanoate + Ammonia (R00997, EC 3.5.99.7). Catalysed by 1-aminocyclopropane-1-carboxylate deaminase: LI99_33305.
* Lactosylceramide <=> Globotriaosylceramide. H2O + Globotriaosylceramide <=> D-Galactose + Lactosylceramide (R05961, EC 3.2.1.22). Catalysed by alpha-galactosidase: LI99_02545.
* Ethanolamine <=> Acetaldehyde. Ethanolamine <=> Acetaldehyde + Ammonia (R00749, EC 4.3.1.7). Catalysed by ethanolamine ammonia-lyase large subunit: LI99_07760; ethanolamine ammonia-lyase small subunit: LI99_07765.
* CDP-diacylglycerol <=> Phosphatidylglycerophosphate. CDP-diacylglycerol + sn-Glycerol 3-phosphate <=> CMP + Phosphatidylglycerophosphate (R01801, EC 2.7.8.5). Catalysed by CDP-diacylglycerol---glycerol-3-phosphate 3-phosphatidyltransferase: LI99_13395.
* CDP-diacylglycerol + Phosphatidylglycerol <=> Cardiolipin. Phosphatidylglycerol + CDP-diacylglycerol <=> Cardiolipin + CMP (R02030, EC 2.7.8.41). Catalysed by cardiolipin synthase (CMP-forming): LI99_18165.
* D-Glucose 6-phosphate <=> D-Glucose. ATP + D-Glucose <=> ADP + D-Glucose 6-phosphate (R00299, EC 2.7.1.2). Catalysed by glucokinase: LI99_06795.
* D-Glucose 6-phosphate <=> D-Fructose 6-phosphate (R00771, EC 5.3.1.9). Catalysed by glucose-6-phosphate isomerase: LI99_27390.
* D-Glucose 6-phosphate <=> 1D-myo-Inositol 3-phosphate (R07324, EC 5.5.1.4). Catalysed by myo-inositol-1-phosphate synthase: LI99_34120.
* D-Ornithine <=> D-Arginine. D-Arginine + H2O <=> D-Ornithine + Urea (R02458, EC 3.5.3.10). Catalysed by guanidinobutyrase / D-arginase: LI99_05325, LI99_21665, LI99_22070.
* Glutathione <=> Cys-Gly. Glutathione + H2O <=> Cys-Gly + L-Glutamate (R00494, EC 3.4.19.13). Catalysed by gamma-glutamyltranspeptidase / glutathione hydrolase: LI99_00925, LI99_07310, LI99_15310.
* Cys-Gly <=> Glycine + L-Cysteine. Cys-Gly + H2O <=> L-Cysteine + Glycine (R00899, EC 3.4.11.1, 3.4.11.2). Catalysed by leucyl aminopeptidase: LI99_21220; aminopeptidase N: LI99_23195.
* Glutathione <=> (5-L-Glutamyl)-L-amino acid. Glutathione + L-Amino acid <=> Cys-Gly + (5-L-Glutamyl)-L-amino acid (R01262, EC 2.3.2.2). Catalysed by gamma-glutamyltranspeptidase / glutathione hydrolase: LI99_00925, LI99_07310, LI99_15310.
* R-S-Glutathione <=> R-S-Cysteinylglycine. R-S-Glutathione + H2O <=> R-S-Cysteinylglycine + L-Glutamate (R03916, EC 2.3.2.2). Catalysed by gamma-glutamyltranspeptidase / glutathione hydrolase: LI99_00925, LI99_07310, LI99_15310.
* R-S-Cysteinylglycine <=> S-Substituted L-cysteine. R-S-Cysteinylglycine + H2O <=> S-Substituted L-cysteine + Glycine (R04951, EC 3.4.11.1, 3.4.11.2). Catalysed by leucyl aminopeptidase: LI99_21220; aminopeptidase N: LI99_23195.
* Glutathione disulfide <=> Glutathione. Hydrogen peroxide + 2 Glutathione <=> Glutathione disulfide + 2 H2O (R00274, EC 1.11.1.9). Catalysed by glutathione peroxidase: LI99_28870.
* (R)-2,3-Dihydroxypropane-1-sulfonate <=> (2R)-3-Sulfolactate. (R)-2,3-Dihydroxypropane-1-sulfonate + 2 NAD+ + H2O <=> (2R)-3-Sulfolactate + 2 NADH + 2 H+ (R09545, EC 1.1.1.308). Catalysed by sulfopropanediol 3-dehydrogenase: LI99_10040, LI99_27975.
* Nitroalkane <=> Nitrite. Ethylnitronate + Oxygen + Reduced FMN <=> Acetaldehyde + Nitrite + FMN + H2O (R00025, EC 1.13.12.16). Catalysed by nitronate monooxygenase: LI99_01660, LI99_08295, LI99_24590.
* (R)-Malate <=> Pyruvate. (R)-Malate + NAD+ <=> Pyruvate + CO2 + NADH + H+ (R00215, EC 1.1.1.83). Catalysed by tartrate dehydrogenase/decarboxylase / D-malate dehydrogenase: LI99_09910.
* 4-Carboxy-4-hydroxy-2-oxoadipate <=> Oxaloacetate. 4-Carboxy-4-hydroxy-2-oxoadipate <=> Oxaloacetate + Pyruvate (R00350, EC 4.1.3.17). Catalysed by 4-hydroxy-4-methyl-2-oxoglutarate aldolase: LI99_03505.
* 4-Hydroxy-2-oxoglutarate <=> Glyoxylate. 4-Hydroxy-2-oxoglutarate <=> Pyruvate + Glyoxylate (R00470, EC 4.1.3.42). Catalysed by 2-dehydro-3-deoxyphosphogluconate aldolase / (4S)-4-hydroxy-2-oxoglutarate aldolase: LI99_01565, LI99_18825.
* L-Asparagine <=> L-Aspartate. L-Asparagine + H2O <=> L-Aspartate + Ammonia (R00485, EC 3.5.1.1). Catalysed by L-asparaginase: LI99_15780.
* Formamide <=> Ammonia. Formamide + H2O <=> Formate + Ammonia (R00524, EC 3.5.1.49). Catalysed by formamidase: LI99_02395, amiF (LI99_16940), LI99_21635, LI99_26380.
* Nitrile <=> Ammonia. Nitrile + 2 H2O <=> Carboxylate + Ammonia (R00540, EC 3.5.5.1). Catalysed by nitrilase: LI99_05570, LI99_20525, LI99_26560.
* L-Asparagine <=> L-Aspartate. ATP + L-Aspartate + L-Glutamine + H2O <=> AMP + Diphosphate + L-Asparagine + L-Glutamate (R00578, EC 6.3.5.4). Catalysed by asparagine synthase (glutamine-hydrolysing): LI99_12910, LI99_21165.
* ITP <=> IMP. ITP + H2O <=> IMP + Diphosphate (R00720, EC 3.6.1.66). Catalysed by XTP/dITP diphosphohydrolase: LI99_24235; nucleoside triphosphate diphosphatase: LI99_26800.
* ITP <=> IDP. ATP + IDP <=> ADP + ITP (R00722, EC 2.7.4.6). Catalysed by nucleoside-diphosphate kinase: LI99_22890.
* Ethanol <=> Acetaldehyde. Ethanol + NADP+ <=> Acetaldehyde + NADPH + H+ (R00746, EC 1.1.1.2). Catalysed by alcohol dehydrogenase (NADP+): LI99_05150, LI99_11525.
* Ethanol <=> Acetaldehyde. Ethanol + NAD+ <=> Acetaldehyde + NADH + H+ (R00754, EC 1.1.1.1). Catalysed by alcohol dehydrogenase: LI99_10205; S-(hydroxymethyl)glutathione dehydrogenase / alcohol dehydrogenase: LI99_01090, LI99_29015; acetaldehyde dehydrogenase / alcohol dehydrogenase: LI99_01385; alcohol dehydrogenase, propanol-preferring: LI99_10205, LI99_17980, LI99_19465, LI99_33770.
* Mannitol <=> D-Fructose. Mannitol + NAD+ <=> D-Fructose + NADH + H+ (R00868, EC 1.1.1.67). Catalysed by mannitol 2-dehydrogenase: LI99_27580.
* D-Sorbitol <=> D-Fructose. D-Sorbitol + NAD+ <=> D-Fructose + NADH + H+ (R00875, EC 1.1.1.14). Catalysed by L-iditol 2-dehydrogenase: LI99_15400, LI99_17935.
* Dolichyl phosphate D-mannose <=> GDP-mannose + Dolichyl phosphate. GDP-mannose + Dolichyl phosphate <=> GDP + Dolichyl phosphate D-mannose (R01009, EC 2.4.1.83). Catalysed by dolichol-phosphate mannosyltransferase: LI99_19170.
* D-Ribose <=> D-Ribose 5-phosphate. ATP + D-Ribose <=> ADP + D-Ribose 5-phosphate (R01051, EC 2.7.1.15). Catalysed by ribokinase: LI99_22695.
* Butanal <=> Butanoyl-CoA. Butanal + CoA + NAD+ <=> Butanoyl-CoA + NADH + H+ (R01172, EC 1.2.1.10). Catalysed by acetaldehyde dehydrogenase / alcohol dehydrogenase: LI99_01385; acetaldehyde dehydrogenase: LI99_20580, LI99_29370.
* O-Acetyl-L-homoserine <=> L-Homocysteine. O-Acetyl-L-homoserine + Hydrogen sulfide <=> L-Homocysteine + Acetate (R01287, EC 2.5.1.49). Catalysed by O-acetylhomoserine (thiol)-lyase: LI99_01200, LI99_08255.
* 5-Methylcytosine <=> Thymine. 5-Methylcytosine + H2O <=> Thymine + Ammonia (R01411, EC 3.5.4.1). Catalysed by cytosine/creatinine deaminase: LI99_23180.
* D-Xylose <=> D-Xylulose (R01432, EC 5.3.1.5). Catalysed by xylose isomerase: LI99_29775.
* Cob(I)alamin <=> Cobamide coenzyme. ATP + Cob(I)alamin <=> Triphosphate + Cobamide coenzyme (R01492, EC 2.5.1.17). Catalysed by cob(I)alamin adenosyltransferase: LI99_24400; cob(I)alamin adenosyltransferase: LI99_13020.
* Deoxycytidine <=> dCMP. dCMP + H2O <=> Deoxycytidine + Orthophosphate (R01664, EC 3.1.3.5). Catalysed by 5'-nucleotidase: LI99_12195; 5'/3'-nucleotidase: LI99_33705.
* Pyridoxal <=> Pyridoxine. Pyridoxine + NADP+ <=> Pyridoxal + NADPH + H+ (R01708, EC 1.1.1.65). Catalysed by pyridoxine 4-dehydrogenase: LI99_12320, LI99_23170, LI99_33250.
* Pyridoxal <=> Pyridoxamine. Pyridoxamine + H2O + Oxygen <=> Pyridoxal + Ammonia + Hydrogen peroxide (R01710, EC 1.4.3.5). Catalysed by pyridoxamine 5'-phosphate oxidase: LI99_28065.
* Pyridoxal <=> Pyridoxine. Pyridoxine + Oxygen <=> Pyridoxal + Hydrogen peroxide (R01711, EC 1.4.3.5). Catalysed by pyridoxamine 5'-phosphate oxidase: LI99_28065.
* (R)-S-Lactoylglutathione <=> (R)-Lactate. (R)-S-Lactoylglutathione + H2O <=> Glutathione + (R)-Lactate (R01736, EC 3.1.2.6). Catalysed by hydroxyacylglutathione hydrolase: LI99_14810.
* O-Acetyl-L-homoserine <=> L-Homoserine. Acetyl-CoA + L-Homoserine <=> CoA + O-Acetyl-L-homoserine (R01776, EC 2.3.1.31). Catalysed by homoserine O-acetyltransferase/O-succinyltransferase: LI99_08250, LI99_33465.
* O-Acetyl-L-homoserine <=> L-Homocysteine. O-Acetyl-L-homoserine + Thiosulfate + Thioredoxin + H+ <=> L-Homocysteine + Sulfite + Thioredoxin disulfide + Acetate (R02026). Catalysed by cystathionine gamma-synthase: LI99_26045; O-acetylhomoserine (thiol)-lyase: LI99_01200, LI99_08255.
* Imidazole-4-acetaldehyde <=> Imidazole-4-acetate. Imidazole-4-acetaldehyde + NAD+ + H2O <=> Imidazole-4-acetate + NADH + H+ (R04065, EC 1.2.1.3). Catalysed by aldehyde dehydrogenase (NAD+): LI99_01550, LI99_01635, LI99_02255, LI99_11140, LI99_12700, LI99_14335, LI99_16860, LI99_23740, LI99_28980.
* N-Methylhistamine <=> Methylimidazole acetaldehyde. N-Methylhistamine + H2O + Oxygen <=> Methylimidazole acetaldehyde + Ammonia + Hydrogen peroxide (R04674, EC 1.4.3.4). Catalysed by monoamine oxidase: LI99_10150.
* Mannitol <=> D-Mannitol 1-phosphate. D-Mannitol 1-phosphate + H2O <=> Mannitol + Orthophosphate (R02167, EC 3.1.3.22). Catalysed by mannitol-1-/sugar-/sorbitol-6-phosphatase: LI99_08525.
* Nicotinamide-beta-riboside <=> Nicotinamide. Nicotinamide-beta-riboside + Orthophosphate <=> Nicotinamide + alpha-D-Ribose 1-phosphate (R02294, EC 2.4.2.1). Catalysed by purine-nucleoside phosphorylase: LI99_08495.
* Nicotinamide-beta-riboside <=> Nicotinamide D-ribonucleotide. Nicotinamide D-ribonucleotide + H2O <=> Nicotinamide-beta-riboside + Orthophosphate (R02323, EC 3.1.3.5). Catalysed by 5'-nucleotidase: LI99_12195; 5'/3'-nucleotidase: LI99_33705.
* Nicotinamide D-ribonucleotide <=> NAD+. NAD+ + H2O <=> AMP + Nicotinamide D-ribonucleotide (R00103, EC 3.6.1.22, 3.6.1.9). Catalysed by NAD+ diphosphatase: LI99_09720; nucleoside triphosphate diphosphatase: LI99_26800.
* Nicotinamide D-ribonucleotide <=> NAD+. ATP + Nicotinamide D-ribonucleotide <=> Diphosphate + NAD+ (R00137, EC 2.7.7.18). Catalysed by nicotinate-nucleotide adenylyltransferase: LI99_22675.
* Nicotinamide D-ribonucleotide <=> Nicotinate D-ribonucleotide. Nicotinamide D-ribonucleotide + H2O <=> Nicotinate D-ribonucleotide + Ammonia (R02322, EC 3.5.1.42). Catalysed by nicotinamide-nucleotide amidase: LI99_13400.
* Propane-1,2-diol <=> Propanal. Propane-1,2-diol <=> Propanal + H2O (R02376, EC 4.2.1.28). Catalysed by propanediol dehydratase large subunit: pduC (LI99_07730); propanediol dehydratase medium subunit: LI99_07735; propanediol dehydratase small subunit: LI99_07725.
* L-Rhamnose <=> L-Rhamnulose (R02437, EC 5.3.1.14). Catalysed by L-rhamnose isomerase / sugar isomerase: LI99_02930.
* L-Rhamnulose <=> L-Rhamnulose 1-phosphate. ATP + L-Rhamnulose <=> ADP + L-Rhamnulose 1-phosphate (R03014, EC 2.7.1.5). Catalysed by rhamnulokinase: LI99_02940.
* Deoxycytidine <=> Deoxyuridine. Deoxycytidine + H2O <=> Deoxyuridine + Ammonia (R02485, EC 3.5.4.5). Catalysed by cytidine deaminase: LI99_08360.
* Deoxyuridine <=> dUMP. dUMP + H2O <=> Deoxyuridine + Orthophosphate (R02102, EC 3.1.3.5). Catalysed by 5'-nucleotidase: LI99_12195; 5'/3'-nucleotidase: LI99_33705.
* Deoxyuridine <=> Uracil. Deoxyuridine + Orthophosphate <=> Uracil + 2-Deoxy-D-ribose 1-phosphate (R02484, EC 2.4.2.4, 2.4.2.1). Catalysed by thymidine phosphorylase: LI99_08365; purine-nucleoside phosphorylase: LI99_08495.
* (R)-S-Lactoylglutathione <=> Methylglyoxal. (R)-S-Lactoylglutathione <=> Glutathione + Methylglyoxal (R02530, EC 4.4.1.5). Catalysed by lactoylglutathione lyase: LI99_32750.
* beta-D-Fructose 6-phosphate <=> alpha-D-Glucose 6-phosphate. alpha-D-Glucose 6-phosphate <=> beta-D-Fructose 6-phosphate (R02740, EC 5.3.1.9). Catalysed by glucose-6-phosphate isomerase: LI99_27390.
* 2-Deoxy-D-ribose 5-phosphate <=> D-Glyceraldehyde 3-phosphate. 2-Deoxy-D-ribose 5-phosphate <=> D-Glyceraldehyde 3-phosphate + Acetaldehyde (R01066, EC 4.1.2.4). Catalysed by deoxyribose-phosphate aldolase: LI99_04580, LI99_15375.
* 2-Deoxy-D-ribose 5-phosphate <=> Deoxyribose. 2-Deoxy-D-ribose 5-phosphate + ADP <=> Deoxyribose + ATP (R02750, EC 2.7.1.15). Catalysed by ribokinase: LI99_22695.
